Murein Biosynthesis in an organism or community that the file does not name
Subsystem of lane121s003986_megahit (franciscozorrilla/soil_auxo), a genome-scale metabolic model of an organism or community that the file does not name. It holds 11 reactions and 8 genes.
The model file names no subsystems; reactions are grouped by the subsystem or pathway that their identifiers have in BiGG, VMH, KEGG or MetaCyc, so a group may be only a fragment of its pathway.

1. Murein D,D-carboxypeptidase (murein5p3p) (periplasm), EC 3.4.16.4
   H2O + Two linked disacharide pentapeptide and tripeptide murein units (uncrosslinked, middle of chain) -> D-Alanine + Two linked disacharide tetrapeptide and tripeptide murein units (uncrosslinked, middle of chain)  (periplasm)
   Genes: k141_29_flag_1_multi_257_4355_len_28505_7

2. Murein polymerizing transglycosylase
   2 Undecaprenyl-diphospho-N-acetylmuramoyl-(N-acetylglucosamine)-L-ala-D-glu-meso-2,6-diaminopimeloyl-D-ala-D-ala [cytosol] -> 2 H+ [cytosol] + Two linked disacharide pentapeptide murein units (uncrosslinked, middle of chain) [periplasm] + 2 Undecaprenyl diphosphate [cytosol]
   Genes: k141_50_flag_1_multi_256_0000_len_29778_6 or k141_62_flag_0_multi_264_0199_len_759741_268 or k141_67_flag_1_multi_266_0000_len_248294_88 or k141_71_flag_0_multi_256_9951_len_625144_5 or k141_74_flag_0_multi_276_0000_len_471354_107 or (k141_50_flag_1_multi_256_0000_len_29778_6 and k141_71_flag_0_multi_256_9951_len_625144_5) or (k141_67_flag_1_multi_266_0000_len_248294_88 and k141_71_flag_0_multi_256_9951_len_625144_5) or (k141_71_flag_0_multi_256_9951_len_625144_5 and k141_74_flag_0_multi_276_0000_len_471354_107)

3. Murein crosslinking transpeptidase 1A:(A2pm->D-ala) (periplasm)
   Two linked disacharide pentapeptide murein units (uncrosslinked, middle of chain) -> D-Alanine + Two disacharide linked murein units, pentapeptide crosslinked tetrapeptide (A2pm->D-ala) (middle of chain)  (periplasm)
   Genes: k141_29_flag_1_multi_257_4355_len_28505_11 or k141_49_flag_1_multi_267_0000_len_207387_72 or k141_50_flag_1_multi_256_0000_len_29778_6 or k141_67_flag_1_multi_266_0000_len_248294_88

4. Murein D,D-carboxypeptidase (murein5px4p) (periplasm), EC 3.4.16.4
   H2O + Two disacharide linked murein units, pentapeptide crosslinked tetrapeptide (A2pm->D-ala) (middle of chain) -> D-Alanine + Two disacharide linked murein units, tetrapeptide corsslinked tetrapeptide (A2pm->D-ala) (middle of chain)  (periplasm)
   Genes: k141_29_flag_1_multi_257_4355_len_28505_7

5. Murein crosslinking transpeptidase 1B:(A2pm->A2pm) (periplasm)
   Two linked disacharide pentapeptide murein units (uncrosslinked, middle of chain) -> D-Alanyl-D-alanine + Two disacharide linked murein units, pentapeptide corsslinked tripeptide (A2pm->A2pm) (middle of chain)  (periplasm)
   Genes: k141_50_flag_1_multi_256_0000_len_29778_6 or k141_67_flag_1_multi_266_0000_len_248294_88

6. Murein L,D-carboxypeptidase (murein5px3p) (periplasm), EC 3.4.17.13
   H2O + Two disacharide linked murein units, pentapeptide corsslinked tripeptide (A2pm->A2pm) (middle of chain) -> D-Alanyl-D-alanine + Two disacharide linked murein units, tripeptide crosslinked tripeptide (A2pm->A2pm) (middle of chain)  (periplasm)

7. Murein D,D-carboxypeptidase (murein5p5p) (periplasm), EC 3.4.16.4
   H2O + Two linked disacharide pentapeptide murein units (uncrosslinked, middle of chain) -> D-Alanine + Two linked disacharide pentapeptide and tetrapeptide murein units (uncrosslinked, middle of chain)  (periplasm)
   Genes: k141_29_flag_1_multi_257_4355_len_28505_7

8. Murein D,D-carboxypeptidase (murein5p4p) (periplasm), EC 3.4.16.4
   H2O + Two linked disacharide pentapeptide and tetrapeptide murein units (uncrosslinked, middle of chain) -> D-Alanine + Two linked disacharide tetrapeptide murein units (uncrosslinked, middle of chain)  (periplasm)
   Genes: k141_29_flag_1_multi_257_4355_len_28505_7

9. Murein polymerizing transglycosylase 2 (three linked units)
   Two linked disacharide pentapeptide murein units (uncrosslinked, middle of chain) [periplasm] + Undecaprenyl-diphospho-N-acetylmuramoyl-(N-acetylglucosamine)-L-ala-D-glu-meso-2,6-diaminopimeloyl-D-ala-D-ala [cytosol] -> H+ [cytosol] + Three linked disacharide pentapeptide murein units (uncrosslinked, middle of chain) [periplasm] + Undecaprenyl diphosphate [cytosol]
   Genes: k141_50_flag_1_multi_256_0000_len_29778_6 or k141_62_flag_0_multi_264_0199_len_759741_268 or k141_67_flag_1_multi_266_0000_len_248294_88 or k141_71_flag_0_multi_256_9951_len_625144_5 or k141_74_flag_0_multi_276_0000_len_471354_107 or (k141_50_flag_1_multi_256_0000_len_29778_6 and k141_71_flag_0_multi_256_9951_len_625144_5) or (k141_67_flag_1_multi_266_0000_len_248294_88 and k141_71_flag_0_multi_256_9951_len_625144_5) or (k141_71_flag_0_multi_256_9951_len_625144_5 and k141_74_flag_0_multi_276_0000_len_471354_107)

10. Murein crosslinking transpeptidase 1A:(A2pm->D-ala) (periplasm)
   Three linked disacharide pentapeptide murein units (uncrosslinked, middle of chain) -> 2 D-Alanine + Three disacharide linked murein units (pentapeptide crosslinked tetrapeptide (A2pm->D-ala) tetrapeptide corsslinked tetrapeptide (A2pm->D-ala)) (middle of chain)  (periplasm)
   Genes: k141_29_flag_1_multi_257_4355_len_28505_11 or k141_49_flag_1_multi_267_0000_len_207387_72 or k141_50_flag_1_multi_256_0000_len_29778_6 or k141_67_flag_1_multi_266_0000_len_248294_88

11. Murein D,D-carboxypeptidase (murein5px4px4p) (periplasm), EC 3.4.16.4
   H2O + Three disacharide linked murein units (pentapeptide crosslinked tetrapeptide (A2pm->D-ala) tetrapeptide corsslinked tetrapeptide (A2pm->D-ala)) (middle of chain) -> D-Alanine + Three disacharide linked murein units (tetrapeptide crosslinked tetrapeptide (A2pm->D-ala) & tetrapeptide corsslinked tetrapeptide (A2pm->D-ala)) (middle of chain)  (periplasm)
   Genes: k141_29_flag_1_multi_257_4355_len_28505_7

Genes: k141_29_flag_1_multi_257_4355_len_28505_11, k141_49_flag_1_multi_267_0000_len_207387_72, k141_50_flag_1_multi_256_0000_len_29778_6, k141_67_flag_1_multi_266_0000_len_248294_88, k141_29_flag_1_multi_257_4355_len_28505_7, k141_62_flag_0_multi_264_0199_len_759741_268, k141_71_flag_0_multi_256_9951_len_625144_5, k141_74_flag_0_multi_276_0000_len_471354_107